Riboflavin metabolism in Robiginitalea biformata (strain ATCC BAA-864 / HTCC2501 / KCTC 12146)
Subsystem of Path2Models BMID000000140934, a genome-scale metabolic model of Robiginitalea biformata (strain ATCC BAA-864 / HTCC2501 / KCTC 12146). It holds 11 reactions and 12 genes.
The model assigns no subsystems; reactions are grouped by the KEGG pathway of their KEGG reaction, so a group may be only a fragment of its pathway. Arrows are two-way because the pipeline did not curate directions.

reaction | equation | compartment | EC | gene rule | PMID
MNXR55426_i: ATP:FMN adenylyltransferase | H(+) + ATP + flavin mononucleotide <-> diphosphate(3-) + FAD | intracellular | 2.7.7.2 | RB2501_04985 or MetaCyc_GH7G_341_MONOMER | -
MNXR2835_i: GTP 7,8-8,9-dihydrolase (diphosphate-forming) | 3 H2O + GTP <-> 2 H(+) + diphosphate(3-) + formate + 2,5-diamino-4-hydroxy-6-(5-phosphonatoribosylamino)pyrimidine(3-) | intracellular | 3.5.4.25 | RB2501_14274 or MetaCyc_GH7G_2207_MONOMER | -
MNXR1583_i: 2,5-Diamino-6-hydroxy-4-(5-phosphoribosylamino)-pyrimidine 2-aminohydrolase | H(+) + H2O + 2,5-diamino-4-hydroxy-6-(5-phosphonatoribosylamino)pyrimidine(3-) <-> NH4(+) + 5-amino-6-(5-phospho-D-ribosylamino)uracil | intracellular | 3.5.4.26 | RB2501_16074 or MetaCyc_GH7G_2566_MONOMER | -
MNXR745_i: 5-amino-6-(5-phosphoribitylamino)uracil:NADP+ 1'-oxidoreductase | H(+) + 5-amino-6-(5-phospho-D-ribosylamino)uracil + NADPH <-> 5-amino-6-(5-phospho-D-ribitylamino)uracil + NADP(+) | intracellular | 1.1.1.193 | RB2501_16074 or MetaCyc_GH7G_2566_MONOMER | -
MNXR4352_i: R07280 | 5-amino-6-(D-ribitylamino)uracil + phosphate <-> 5-amino-6-(5-phospho-D-ribitylamino)uracil + H2O | intracellular | 3.1.3.- | - | -
MNXR55424_i: FMNH2:NADP+ oxidoreductase | 2 H(+) + flavin mononucleotide + NADPH <-> FMNH2 + NADP(+) | intracellular | 1.5.1.-, 1.5.1.29, 1.5.1.38, 1.5.1.39 | MetaCyc_GH7G_1773_MONOMER | -
MNXR55201_i: D-ribulose 5-phosphate formate-lyase (L-3,4-dihydroxybutan-2-one 4-phosphate-forming) | H(+) + 1-deoxy-L-glycero-tetrulose 4-phosphate + formate <-> D-ribulose 5-phosphate(2-) | intracellular | 4.1.99.12 | RB2501_14274 or MetaCyc_GH7G_2207_MONOMER | -
MNXR55877_i: ATP:riboflavin 5'-phosphotransferase | H(+) + flavin mononucleotide + ADP <-> riboflavin + ATP | intracellular | 2.7.1.26 | RB2501_04985 or MetaCyc_GH7G_341_MONOMER | -
MNXR4584_i: 6,7-Dimethyl-8-(1-D-ribityl)lumazine:6,7-dimethyl-8-(1-D-ribityl)lumazine 2,3-butanediyltransferase | H(+) + riboflavin + 5-amino-6-(D-ribitylamino)uracil <-> H(+) + 2 6,7-dimethyl-8-(1-D-ribityl)lumazine | intracellular | 2.5.1.9 | RB2501_07340 or MetaCyc_GH7G_817_MONOMER or MetaCyc_GH7G_2926_MONOMER | -
MNXR55878_i: 5-amino-6-(D-ribitylamino)uracil butanedionetransferase | H(+) + 6,7-dimethyl-8-(1-D-ribityl)lumazine + 2 H2O + phosphate <-> H(+) + 1-deoxy-L-glycero-tetrulose 4-phosphate + 5-amino-6-(D-ribitylamino)uracil | intracellular | 2.5.1.78, 2.5.1.9 | RB2501_01670 or MetaCyc_GH7G_2927_MONOMER | -
MNXR57281_i: CTP:riboflavin 5'-phosphotransferase | H(+) + CDP + flavin mononucleotide <-> riboflavin + CTP(3-) | intracellular | 2.7.1.161 | RB2501_04985 | -